# Nitrotoluene degradation - Dickeya fangzhongdai ND14b
KEGG pathway ced00633
Organism: Dickeya fangzhongdai ND14b (Prokaryotes > Bacteria > Enterobacteria > Dickeya)
The steps and any description are KEGG's general ones. This genome's genes are matched to them by orthology.
Class: Metabolism > Xenobiotics biodegradation and metabolism

## Reactions
  Trinitrotoluene => 4-Hydroxylamino-2,6-dinitrotoluene. Trinitrotoluene + 2 NADPH + 2 H+ <=> 4-Hydroxylamino-2,6-dinitrotoluene + 2 NADP+ + H2O (R08014, EC 1.-.-.-). Catalysed by nitroreductase: LH89_02960; N-ethylmaleimide reductase: LH89_18695.
  2,4-Diamino-6-nitrotoluene <=> 2,4-Diamino-6-hydroxylaminotoluene (R08034, EC 1.12.99.6). Catalysed by hydrogenase large subunit: LH89_19870; hydrogenase small subunit: LH89_19855.
  Trinitrotoluene => 4-Hydroxylamino-2,6-dinitrotoluene. Trinitrotoluene + 2 NADH + 2 H+ <=> 4-Hydroxylamino-2,6-dinitrotoluene + 2 NAD+ + H2O (R08017, EC 1.-.-.-). Catalysed by nitroreductase: LH89_02960; N-ethylmaleimide reductase: LH89_18695.
  Trinitrotoluene => 2-Hydroxylamino-4,6-dinitrotoluene. Trinitrotoluene + 2 NADH + 2 H+ <=> 2-Hydroxylamino-4,6-dinitrotoluene + 2 NAD+ + H2O (R08042, EC 1.-.-.-). Catalysed by nitroreductase: LH89_02960; N-ethylmaleimide reductase: LH89_18695.
